# De Novo Triacylglycerol Biosynthesis TG(20:0/22:0/19:0) (SMP0026306, PW027181)

Organism: Homo sapiens
Category: Metabolite Pathway / Metabolic

## Summary
A triglyceride (TG, triacylglycerol, TAG, or triacylglyceride) is an ester derived from glycerol and three fatty acids. Triglycerides are the main constituents of body fat in humans and other animals, as well as vegetable fat. They are also present in the blood to enable the bidirectional transference of adipose fat and blood glucose from the liver, and are a major component of human skin oils. (Wikipedia) De novo biosynthesis of triglycerides is also known as the phosphatidic acid pathway, and it is mainly associated with the liver and adipose tissue. All membrane-localized enzymes are coloured dark green in the image. First, dihydroxyacetone phosphate (or glycerone phosphate) from glycolysis is used by the cytosolic enzyme glycerol-3-phosphate dehydrogenase [NAD(+)] to synthesize sn-glycerol 3-phosphate. Second, the mitochondrial outer membrane enzyme glycerol-3-phosphate acyltransferase esterifies an acyl-group to the sn-1 position of sn-glycerol 3-phosphate to form 1-acyl-sn-glycerol 3-phosphate (lysophosphatidic acid or LPA). The next three steps are localized to the endoplasmic reticulum membrane. The enzyme 1-acyl-sn-glycerol-3-phosphate acyltransferase converts LPA into phosphatidic acid (1,2-diacyl-sn-glycerol 3-phosphate) by esterifying an acyl-group to the sn-2 position of the glycerol backbone. Next, magnesium-dependent phosphatidate phosphatase catalyzes the conversion of phosphatidic acid into diacylglycerol. Last, the enzyme diacylglycerol O-acyltransferase synthesizes triacylglycerol from diacylglycerol and a fatty acyl-CoA.

## Steps
1. NADH + Dihydroxyacetone phosphate + Hydrogen Ion => NAD + Glycerol 3-phosphate; catalysed by Glycerol-3-phosphate dehydrogenase [NAD(+)], cytoplasmic (GPD1)
2. Eicosanoyl-CoA + Glycerol 3-phosphate => Coenzyme A + LPA(20:0/0:0); catalysed by Glycerol-3-phosphate acyltransferase 1, mitochondrial (GPAM)
3. LPA(20:0/0:0) + Docosanoyl-CoA => Coenzyme A + PA(20:0/22:0); catalysed by 1-acyl-sn-glycerol-3-phosphate acyltransferase alpha (AGPAT1)
4. Water + PA(20:0/22:0) => Phosphate + DG(20:0/22:0/0:0); catalysed by Phosphatidate phosphatase LPIN1 (LPIN1)
5. Nonadecanoyl-CoA + DG(20:0/22:0/0:0) => Coenzyme A + TG(20:0/22:0/19:0); catalysed by Diacylglycerol O-acyltransferase 1 (DGAT1)

## Linked pathways
Glycolysis via Dihydroxyacetone phosphate

## Proteins
Glycerol-3-phosphate acyltransferase 1, mitochondrial (GPAM, Q9HCL2); Glycerol-3-phosphate dehydrogenase [NAD(+)], cytoplasmic (GPD1, P21695); 1-acyl-sn-glycerol-3-phosphate acyltransferase alpha (AGPAT1, Q99943); Diacylglycerol O-acyltransferase 1 (DGAT1, O75907); Phosphatidate phosphatase LPIN1 (LPIN1, Q14693)

## Metabolites
Coenzyme A; DG(20:0/22:0/0:0); Dihydroxyacetone phosphate; Docosanoyl-CoA; Eicosanoyl-CoA; Glycerol 3-phosphate; Hydrogen Ion; LPA(20:0/0:0); NAD; NADH; Nonadecanoyl-CoA; PA(20:0/22:0); Phosphate; TG(20:0/22:0/19:0); Water

## References
PMID 18238778, PMID 21873652, PMID 16214399, PMID 8944226, PMID 24549054, PMID 7772607, PMID 14702039, PMID 17974005